One subsystem of Sphingomonas_sp_MAG_01_testmultiplegenomes (TheMEMOLab/SalmonMicrobialGenomeAtlas_SMGA), a genome-scale metabolic model of an organism or community that the file does not name: 15 reactions and 18 genes.

1. 3-deoxy-D-arabino-heptulosonate 7-phosphate synthetase, EC 2.5.1.54
   D-Erythrose 4-phosphate + H2O + Phosphoenolpyruvate -> 2-Dehydro-3-deoxy-D-arabino-heptonate 7-phosphate + phosphate  (cytosol)
   Genes: Sphingomonas_sp._MAG_01__testmultiplegenomes.RAST.CDS.1992

2. 3-dehydroquinate synthase, EC 4.2.3.4
   2-Dehydro-3-deoxy-D-arabino-heptonate 7-phosphate -> 3-Dehydroquinate + phosphate  (cytosol)
   Genes: Sphingomonas_sp._MAG_01__testmultiplegenomes.RAST.CDS.3919

3. 3-dehydroquinate dehydratase, irreversible, EC 4.2.1.10
   3-Dehydroquinate -> 3-Dehydroshikimate + H2O  (cytosol)
   Genes: Sphingomonas_sp._MAG_01__testmultiplegenomes.RAST.CDS.3110

4. shikimate dehydrogenase, EC 1.1.1.25, 1.1.1.282
   3-Dehydroshikimate + H+ + NADPH <-> NADP+ + Shikimate  (cytosol)
   Genes: Sphingomonas_sp._MAG_01__testmultiplegenomes.RAST.CDS.1533 or Sphingomonas_sp._MAG_01__testmultiplegenomes.RAST.CDS.1646

5. shikimate kinase, EC 2.7.1.71
   ATP + Shikimate -> ADP + H+ + Shikimate 5-phosphate  (cytosol)
   Genes: Sphingomonas_sp._MAG_01__testmultiplegenomes.RAST.CDS.3920

6. 3-phosphoshikimate 1-carboxyvinyltransferase, EC 2.5.1.19
   Phosphoenolpyruvate + Shikimate 5-phosphate <-> 5-O-(1-Carboxyvinyl)-3-phosphoshikimate + phosphate  (cytosol)
   Genes: Sphingomonas_sp._MAG_01__testmultiplegenomes.RAST.CDS.1648 or Sphingomonas_sp._MAG_01__testmultiplegenomes.RAST.CDS.3093

7. chorismate synthase, EC 4.2.3.5
   5-O-(1-Carboxyvinyl)-3-phosphoshikimate -> chorismate + phosphate  (cytosol)
   Genes: Sphingomonas_sp._MAG_01__testmultiplegenomes.RAST.CDS.3514

8. chorismate mutase, EC 5.4.99.5
   chorismate -> Prephenate  (cytosol)
   Genes: Sphingomonas_sp._MAG_01__testmultiplegenomes.RAST.CDS.2861 or Sphingomonas_sp._MAG_01__testmultiplegenomes.RAST.CDS.3444

9. prephenate dehydratase, EC 4.2.1.51, 4.2.1.91
   H+ + Prephenate -> CO2 + H2O + keto-phenylpyruvate  (cytosol)
   Genes: Sphingomonas_sp._MAG_01__testmultiplegenomes.RAST.CDS.2861 or Sphingomonas_sp._MAG_01__testmultiplegenomes.RAST.CDS.3444

10. Phenylalanine Transaminase, EC 2.6.1.1, 2.6.1.5, 2.6.1.57
   2-Oxoglutarate + L-phenylalanine <-> L-glutamate + keto-phenylpyruvate  (cytosol)
   Genes: (Sphingomonas_sp._MAG_01__testmultiplegenomes.RAST.CDS.1649 and Sphingomonas_sp._MAG_01__testmultiplegenomes.RAST.CDS.1649) or (Sphingomonas_sp._MAG_01__testmultiplegenomes.RAST.CDS.1272 or Sphingomonas_sp._MAG_01__testmultiplegenomes.RAST.CDS.1601 or Sphingomonas_sp._MAG_01__testmultiplegenomes.RAST.CDS.3625)

11. Phenylpyruvate:Oxygen Oxidoreductase (Hydroxylating, Decarboxylating), EC 1.13.11.27
   O2 + keto-phenylpyruvate -> 2-Hydroxyphenylacetate + CO2  (cytosol)
   Genes: Sphingomonas_sp._MAG_01__testmultiplegenomes.RAST.CDS.143

12. 2-hydroxy-6-ketonona-2,4-dienedioic acid hydrolase, EC 3.7.1.14
   H2O + 2-Hydroxy-6-oxonona-2,4-diene-1,9-dioate -> H+ + 2-Oxopent-4-enoate + Succinate  (cytosol)
   Genes: Sphingomonas_sp._MAG_01__testmultiplegenomes.RAST.CDS.3620

13. 2-hydroxy-6-ketononotrienedioate hydrolase, EC 3.7.1.14
   H2O + 2-hydroxy-6-ketononatrienedioate -> Fumarate + H+ + 2-Oxopent-4-enoate  (cytosol)
   Genes: Sphingomonas_sp._MAG_01__testmultiplegenomes.RAST.CDS.3620

14. L-Phenylalanine,tetrahydrobiopterin:oxygen oxidoreductase
   O2 + L-phenylalanine + 5,6,7,8-tetrahydrobiopterin -> 6,7-dihydrobiopterin + H2O + L-tyrosine  (cytosol)
   Genes: Sphingomonas_sp._MAG_01__testmultiplegenomes.RAST.CDS.2029

15. L-Phenylalanine, Tetrahydrobiopterin:Oxygen Oxidoreductase (4-Hydroxylating)
   O2 + L-phenylalanine + 5,6,7,8-tetrahydrobiopterin -> 4a-hydroxytetrahydrobiopterin + L-tyrosine  (cytosol)
   Genes: Sphingomonas_sp._MAG_01__testmultiplegenomes.RAST.CDS.2029

Genes: Sphingomonas_sp._MAG_01__testmultiplegenomes.RAST.CDS.2861, Sphingomonas_sp._MAG_01__testmultiplegenomes.RAST.CDS.3444, Sphingomonas_sp._MAG_01__testmultiplegenomes.RAST.CDS.3514, Sphingomonas_sp._MAG_01__testmultiplegenomes.RAST.CDS.1992, Sphingomonas_sp._MAG_01__testmultiplegenomes.RAST.CDS.3919, Sphingomonas_sp._MAG_01__testmultiplegenomes.RAST.CDS.3110, Sphingomonas_sp._MAG_01__testmultiplegenomes.RAST.CDS.3620, Sphingomonas_sp._MAG_01__testmultiplegenomes.RAST.CDS.2029, Sphingomonas_sp._MAG_01__testmultiplegenomes.RAST.CDS.1649, Sphingomonas_sp._MAG_01__testmultiplegenomes.RAST.CDS.1272, Sphingomonas_sp._MAG_01__testmultiplegenomes.RAST.CDS.1601, Sphingomonas_sp._MAG_01__testmultiplegenomes.RAST.CDS.3625, Sphingomonas_sp._MAG_01__testmultiplegenomes.RAST.CDS.143, Sphingomonas_sp._MAG_01__testmultiplegenomes.RAST.CDS.1648, Sphingomonas_sp._MAG_01__testmultiplegenomes.RAST.CDS.3093, Sphingomonas_sp._MAG_01__testmultiplegenomes.RAST.CDS.1533, Sphingomonas_sp._MAG_01__testmultiplegenomes.RAST.CDS.1646, Sphingomonas_sp._MAG_01__testmultiplegenomes.RAST.CDS.3920

Subsystem: Phenylalanine metabolism